A KEGG organism pathway
Organism: Streptomyces tuirus (Prokaryotes > Bacteria > Actinomycetota > Streptomyces)
Derived from the reference map by orthology, which does not show that the pathway is active here.

[Reaction sequence 1]
1) Pyruvate => (S)-2-Acetolactate. (S)-2-Acetolactate + CO2 <=> 2 Pyruvate (R00226, EC 2.2.1.6). Catalysed by acetolactate synthase I/II/III large subunit: GCM10017668_24890, GCM10017668_50180; acetolactate synthase I/III small subunit: ilvH (GCM10017668_50190).
2) (S)-2-Acetolactate <=> 3-Hydroxy-3-methyl-2-oxobutanoic acid (R05071, EC 1.1.1.86). Catalysed by ketol-acid reductoisomerase: ilvC1 (GCM10017668_50200).
3) 3-Hydroxy-3-methyl-2-oxobutanoic acid => (R)-2,3-Dihydroxy-3-methylbutanoate. (R)-2,3-Dihydroxy-3-methylbutanoate + NADP+ <=> 3-Hydroxy-3-methyl-2-oxobutanoic acid + NADPH + H+ (R04440, EC 1.1.1.86). Catalysed by ketol-acid reductoisomerase: ilvC1.
- Alternative to steps 2-3: (S)-2-Acetolactate => (R)-2,3-Dihydroxy-3-methylbutanoate. (R)-2,3-Dihydroxy-3-methylbutanoate + NADP+ <=> (S)-2-Acetolactate + NADPH + H+ (R04439, EC 1.1.1.86). Catalysed by ketol-acid reductoisomerase: ilvC1.
4) (R)-2,3-Dihydroxy-3-methylbutanoate => 3-Methyl-2-oxobutanoic acid. (R)-2,3-Dihydroxy-3-methylbutanoate <=> 3-Methyl-2-oxobutanoic acid + H2O (R04441, EC 4.2.1.9). Catalysed by dihydroxy-acid dehydratase: ilvD (GCM10017668_39600).
5) 3-Methyl-2-oxobutanoic acid <=> L-Valine. L-Valine + 2-Oxoglutarate <=> 3-Methyl-2-oxobutanoic acid + L-Glutamate (R01214, EC 2.6.1.42). Catalysed by branched-chain amino acid aminotransferase: ilvE (GCM10017668_03370), GCM10017668_11210, ilvE (GCM10017668_50290).
6) New starting compound: 2-Oxobutanoate => (S)-2-Aceto-2-hydroxybutanoate. Pyruvate + 2-Oxobutanoate <=> (S)-2-Aceto-2-hydroxybutanoate + CO2 (R08648, EC 2.2.1.6). Catalysed by acetolactate synthase I/II/III large subunit: GCM10017668_24890, GCM10017668_50180; acetolactate synthase I/III small subunit: ilvH.
7) (S)-2-Aceto-2-hydroxybutanoate <=> (R)-3-Hydroxy-3-methyl-2-oxopentanoate (R05069, EC 1.1.1.86). Catalysed by ketol-acid reductoisomerase: ilvC1.
8) (R)-3-Hydroxy-3-methyl-2-oxopentanoate => (R)-2,3-Dihydroxy-3-methylpentanoate. (R)-2,3-Dihydroxy-3-methylpentanoate + NADP+ <=> (R)-3-Hydroxy-3-methyl-2-oxopentanoate + NADPH + H+ (R05068, EC 1.1.1.86). Catalysed by ketol-acid reductoisomerase: ilvC1.
9) (R)-2,3-Dihydroxy-3-methylpentanoate => (S)-3-Methyl-2-oxopentanoic acid. (R)-2,3-Dihydroxy-3-methylpentanoate <=> (S)-3-Methyl-2-oxopentanoic acid + H2O (R05070, EC 4.2.1.9). Catalysed by dihydroxy-acid dehydratase: ilvD.
10) (S)-3-Methyl-2-oxopentanoic acid <=> L-Isoleucine. L-Isoleucine + 2-Oxoglutarate <=> (S)-3-Methyl-2-oxopentanoic acid + L-Glutamate (R02199, EC 2.6.1.42). Catalysed by branched-chain amino acid aminotransferase: ilvE, GCM10017668_11210.

[Reaction sequence 2]
1) L-Aspartate => 4-Phospho-L-aspartate. ATP + L-Aspartate <=> ADP + 4-Phospho-L-aspartate (R00480, EC 2.7.2.4). Catalysed by aspartate kinase: GCM10017668_37780.
2) 4-Phospho-L-aspartate => L-Aspartate 4-semialdehyde. L-Aspartate 4-semialdehyde + Orthophosphate + NADP+ <=> 4-Phospho-L-aspartate + NADPH + H+ (R02291, EC 1.2.1.11). Catalysed by aspartate-semialdehyde dehydrogenase: asd (GCM10017668_23240), asd (GCM10017668_37790).
3) L-Aspartate 4-semialdehyde => (2S,4S)-4-Hydroxy-2,3,4,5-tetrahydrodipicolinate. L-Aspartate 4-semialdehyde + Pyruvate <=> (2S,4S)-4-Hydroxy-2,3,4,5-tetrahydrodipicolinate + H2O (R10147, EC 4.3.3.7). Catalysed by 4-hydroxy-tetrahydrodipicolinate synthase: dapA (GCM10017668_01410), GCM10017668_14850, GCM10017668_21770, dapA2 (GCM10017668_52230).
4) (2S,4S)-4-Hydroxy-2,3,4,5-tetrahydrodipicolinate => 2,3,4,5-Tetrahydrodipicolinate. 2,3,4,5-Tetrahydrodipicolinate + NAD+ + H2O <=> (2S,4S)-4-Hydroxy-2,3,4,5-tetrahydrodipicolinate + NADH + H+ (R04198, EC 1.17.1.8). Catalysed by 4-hydroxy-tetrahydrodipicolinate reductase: dapB (GCM10017668_52170). Alternatively: 2,3,4,5-Tetrahydrodipicolinate + NADP+ + H2O <=> (2S,4S)-4-Hydroxy-2,3,4,5-tetrahydrodipicolinate + NADPH + H+ (R04199, EC 1.17.1.8). Catalysed by 4-hydroxy-tetrahydrodipicolinate reductase: dapB.
5) 2,3,4,5-Tetrahydrodipicolinate => N-Succinyl-2-L-amino-6-oxoheptanedioate. Succinyl-CoA + 2,3,4,5-Tetrahydrodipicolinate + H2O <=> CoA + N-Succinyl-2-L-amino-6-oxoheptanedioate (R04365, EC 2.3.1.117). Catalysed by 2,3,4,5-tetrahydropyridine-2,6-dicarboxylate N-succinyltransferase: dapD (GCM10017668_15160).
6) N-Succinyl-2-L-amino-6-oxoheptanedioate => N-Succinyl-LL-2,6-diaminoheptanedioate. N-Succinyl-LL-2,6-diaminoheptanedioate + 2-Oxoglutarate <=> N-Succinyl-2-L-amino-6-oxoheptanedioate + L-Glutamate (R04475, EC 2.6.1.17). Catalysed by acetylornithine/N-succinyldiaminopimelate aminotransferase: argD (GCM10017668_11540); N-succinyldiaminopimelate aminotransferase: GCM10017668_37400.
7) N-Succinyl-LL-2,6-diaminoheptanedioate => LL-2,6-Diaminoheptanedioate. N-Succinyl-LL-2,6-diaminoheptanedioate + H2O <=> Succinate + LL-2,6-Diaminoheptanedioate (R02734, EC 3.5.1.18). Catalysed by succinyl-diaminopimelate desuccinylase: GCM10017668_46590.
8) LL-2,6-Diaminoheptanedioate <=> meso-2,6-Diaminoheptanedioate (R02735, EC 5.1.1.7). Catalysed by diaminopimelate epimerase: dapF (GCM10017668_52710).
9) meso-2,6-Diaminoheptanedioate => L-Lysine. meso-2,6-Diaminoheptanedioate <=> L-Lysine + CO2 (R00451, EC 4.1.1.20). Catalysed by diaminopimelate decarboxylase: GCM10017668_11070, GCM10017668_27840, lysA (GCM10017668_48680), GCM10017668_54700.

[Reaction sequence 3]
1) 5-Phospho-alpha-D-ribose 1-diphosphate => 1-(5-Phospho-D-ribosyl)-ATP. 1-(5-Phospho-D-ribosyl)-ATP + Diphosphate <=> ATP + 5-Phospho-alpha-D-ribose 1-diphosphate (R01071, EC 2.4.2.17). Catalysed by ATP phosphoribosyltransferase: hisG (GCM10017668_10180).
2) 1-(5-Phospho-D-ribosyl)-ATP => Phosphoribosyl-AMP. 1-(5-Phospho-D-ribosyl)-ATP + H2O <=> Phosphoribosyl-AMP + Diphosphate (R04035, EC 3.6.1.31). Catalysed by phosphoribosyl-ATP pyrophosphohydrolase: hisE (GCM10017668_10190).
3) Phosphoribosyl-AMP => 5-(5-Phospho-D-ribosylaminoformimino)-1-(5-phosphoribosyl)-imidazole-4-carboxamide. Phosphoribosyl-AMP + H2O <=> 5-(5-Phospho-D-ribosylaminoformimino)-1-(5-phosphoribosyl)-imidazole-4-carboxamide (R04037, EC 3.5.4.19). Catalysed by phosphoribosyl-AMP cyclohydrolase: hisI (GCM10017668_16910).
4) 5-(5-Phospho-D-ribosylaminoformimino)-1-(5-phosphoribosyl)-imidazole-4-carboxamide <=> N-(5'-Phospho-D-1'-ribulosylformimino)-5-amino-1-(5''-phospho-D-ribosyl)-4-imidazolecarboxamide (R04640, EC 5.3.1.16). Catalysed by phosphoribosyl isomerase A: priA (GCM10017668_16950).
5) N-(5'-Phospho-D-1'-ribulosylformimino)-5-amino-1-(5''-phospho-D-ribosyl)-4-imidazolecarboxamide => D-erythro-1-(Imidazol-4-yl)glycerol 3-phosphate. N-(5'-Phospho-D-1'-ribulosylformimino)-5-amino-1-(5''-phospho-D-ribosyl)-4-imidazolecarboxamide + L-Glutamine <=> D-erythro-1-(Imidazol-4-yl)glycerol 3-phosphate + 1-(5'-Phosphoribosyl)-5-amino-4-imidazolecarboxamide + L-Glutamate (R04558, EC 4.3.2.10). Catalysed by imidazole glycerol-phosphate synthase subunit HisF: hisF (GCM10017668_16930); imidazole glycerol-phosphate synthase subunit HisH: hisH (GCM10017668_16960).
6) D-erythro-1-(Imidazol-4-yl)glycerol 3-phosphate => 3-(Imidazol-4-yl)-2-oxopropyl phosphate. D-erythro-1-(Imidazol-4-yl)glycerol 3-phosphate <=> 3-(Imidazol-4-yl)-2-oxopropyl phosphate + H2O (R03457, EC 4.2.1.19). Catalysed by imidazoleglycerol-phosphate dehydratase: hisB (GCM10017668_16980).
7) 3-(Imidazol-4-yl)-2-oxopropyl phosphate => L-Histidinol phosphate. L-Histidinol phosphate + 2-Oxoglutarate <=> 3-(Imidazol-4-yl)-2-oxopropyl phosphate + L-Glutamate (R03243, EC 2.6.1.9). Catalysed by histidinol-phosphate aminotransferase: GCM10017668_14560, hisC (GCM10017668_16990), pat (GCM10017668_34470).
8) L-Histidinol phosphate => L-Histidinol. L-Histidinol phosphate + H2O <=> L-Histidinol + Orthophosphate (R03013, EC 3.1.3.15). Catalysed by histidinol-phosphatase: hisN (GCM10017668_47340).
9) L-Histidinol => L-Histidinal. L-Histidinol + NAD+ <=> L-Histidinal + NADH + H+ (R03012, EC 1.1.1.23). Catalysed by histidinol dehydrogenase: hisD (GCM10017668_17000).
10) L-Histidinal => L-Histidine. L-Histidinal + H2O + NAD+ <=> L-Histidine + NADH + H+ (R01163, EC 1.1.1.23). Catalysed by histidinol dehydrogenase: hisD.

[Reaction sequence 4]
1) Glycerone phosphate <=> D-Glyceraldehyde 3-phosphate. D-Glyceraldehyde 3-phosphate <=> Glycerone phosphate (R01015, EC 5.3.1.1). Catalysed by triosephosphate isomerase (TIM): tpiA (GCM10017668_15540).
2) D-Glyceraldehyde 3-phosphate <=> 3-Phospho-D-glyceroyl phosphate. D-Glyceraldehyde 3-phosphate + Orthophosphate + NAD+ <=> 3-Phospho-D-glyceroyl phosphate + NADH + H+ (R01061, EC 1.2.1.12). Catalysed by glyceraldehyde 3-phosphate dehydrogenase (phosphorylating): GCM10017668_02910, gap (GCM10017668_15560), GCM10017668_68360.
3) 3-Phospho-D-glyceroyl phosphate <=> 3-Phospho-D-glycerate. ATP + 3-Phospho-D-glycerate <=> ADP + 3-Phospho-D-glyceroyl phosphate (R01512, EC 2.7.2.3). Catalysed by phosphoglycerate kinase: pgk (GCM10017668_15550).
4) 3-Phospho-D-glycerate <=> 2-Phospho-D-glycerate. 2-Phospho-D-glycerate <=> 3-Phospho-D-glycerate (R01518, EC 5.4.2.11). Catalysed by 2,3-bisphosphoglycerate-dependent phosphoglycerate mutase: gpmA (GCM10017668_31810).
5) 2-Phospho-D-glycerate <=> Phosphoenolpyruvate. 2-Phospho-D-glycerate <=> Phosphoenolpyruvate + H2O (R00658, EC 4.2.1.11). Catalysed by enolase 1/2/3: eno1 (GCM10017668_28050).
6) Phosphoenolpyruvate => Pyruvate. ATP + Pyruvate <=> ADP + Phosphoenolpyruvate (R00200, EC 2.7.1.40). Catalysed by pyruvate kinase: GCM10017668_16440, GCM10017668_49300.

[Reaction sequence 5]
1) L-Aspartate => 4-Phospho-L-aspartate. Reaction R00480 (GCM10017668_37780), as in step 1 of reaction sequence 2.
2) 4-Phospho-L-aspartate => L-Aspartate 4-semialdehyde. Reaction R02291 (asd), as in step 2 of reaction sequence 2.
3) L-Aspartate 4-semialdehyde => L-Homoserine. L-Homoserine + NAD+ <=> L-Aspartate 4-semialdehyde + NADH + H+ (R01773, EC 1.1.1.3). Catalysed by homoserine dehydrogenase: GCM10017668_48690. Alternatively: L-Homoserine + NADP+ <=> L-Aspartate 4-semialdehyde + NADPH + H+ (R01775, EC 1.1.1.3). Catalysed by homoserine dehydrogenase: GCM10017668_48690.
4) L-Homoserine => O-Phospho-L-homoserine. ATP + L-Homoserine <=> ADP + O-Phospho-L-homoserine (R01771, EC 2.7.1.39). Catalysed by homoserine kinase: thrB (GCM10017668_48710).
5) O-Phospho-L-homoserine => L-Threonine. O-Phospho-L-homoserine + H2O <=> L-Threonine + Orthophosphate (R01466, EC 4.2.3.1). Catalysed by threonine synthase: GCM10017668_31190, GCM10017668_48700.

[Reaction sequence 6]
1) L-Glutamate => N-Acetyl-L-glutamate. Acetyl-CoA + L-Glutamate <=> CoA + N-Acetyl-L-glutamate (R00259, EC 2.3.1.1). Catalysed by amino-acid N-acetyltransferase: GCM10017668_39370; glutamate N-acetyltransferase / amino-acid N-acetyltransferase: argJ (GCM10017668_11560); N-acetylglutamate synthase: GCM10017668_46540.
2) N-Acetyl-L-glutamate => N-Acetyl-L-glutamate 5-phosphate. ATP + N-Acetyl-L-glutamate <=> ADP + N-Acetyl-L-glutamate 5-phosphate (R02649, EC 2.7.2.8). Catalysed by acetylglutamate kinase: argB (GCM10017668_11550), argB (GCM10017668_62350).
3) N-Acetyl-L-glutamate 5-phosphate => N-Acetyl-L-glutamate 5-semialdehyde. N-Acetyl-L-glutamate 5-semialdehyde + Orthophosphate + NADP+ <=> N-Acetyl-L-glutamate 5-phosphate + NADPH + H+ (R03443, EC 1.2.1.38). Catalysed by N-acetyl-gamma-glutamyl-phosphate reductase: argC (GCM10017668_11570).
4) N-Acetyl-L-glutamate 5-semialdehyde => N-Acetylornithine. N-Acetylornithine + 2-Oxoglutarate <=> N-Acetyl-L-glutamate 5-semialdehyde + L-Glutamate (R02283, EC 2.6.1.11). Catalysed by acetylornithine/N-succinyldiaminopimelate aminotransferase: argD.
5) N-Acetylornithine => L-Ornithine. N-Acetylornithine + L-Glutamate <=> L-Ornithine + N-Acetyl-L-glutamate (R02282, EC 2.3.1.35). Catalysed by glutamate N-acetyltransferase / amino-acid N-acetyltransferase: argJ.

[Reaction sequence 7]
1) D-Fructose 6-phosphate + D-Glyceraldehyde 3-phosphate <=> D-Erythrose 4-phosphate + D-Xylulose 5-phosphate (R01067, EC 2.2.1.1). Catalysed by transketolase: GCM10017668_15360, GCM10017668_58570.
2) D-Erythrose 4-phosphate + D-Fructose 6-phosphate <=> Sedoheptulose 7-phosphate + D-Glyceraldehyde 3-phosphate. Sedoheptulose 7-phosphate + D-Glyceraldehyde 3-phosphate <=> D-Erythrose 4-phosphate + D-Fructose 6-phosphate (R08575, EC 2.2.1.2). Catalysed by transaldolase: tal2 (GCM10017668_15370), tal1 (GCM10017668_59950).
3) Sedoheptulose 7-phosphate + D-Glyceraldehyde 3-phosphate <=> D-Ribose 5-phosphate + D-Xylulose 5-phosphate (R01641, EC 2.2.1.1). Catalysed by transketolase: GCM10017668_15360, GCM10017668_58570.
4) D-Xylulose 5-phosphate <=> D-Ribulose 5-phosphate. D-Ribulose 5-phosphate <=> D-Xylulose 5-phosphate (R01529, EC 5.1.3.1). Catalysed by ribulose-phosphate 3-epimerase: rpe (GCM10017668_10380).
5) D-Ribulose 5-phosphate <=> D-Ribose 5-phosphate. D-Ribose 5-phosphate <=> D-Ribulose 5-phosphate (R01056, EC 5.3.1.6). Catalysed by ribose 5-phosphate isomerase B: GCM10017668_05800, GCM10017668_08220, GCM10017668_22800.

[Reaction sequence 8]
1) 3-Phospho-D-glycerate <=> 3-Phosphonooxypyruvate. 3-Phospho-D-glycerate + NAD+ <=> 3-Phosphonooxypyruvate + NADH + H+ (R01513, EC 1.1.1.95). Catalysed by D-3-phosphoglycerate dehydrogenase / 2-oxoglutarate reductase: GCM10017668_23040, GCM10017668_50210.
2) 3-Phosphonooxypyruvate <=> O-Phospho-L-serine. O-Phospho-L-serine + 2-Oxoglutarate <=> 3-Phosphonooxypyruvate + L-Glutamate (R04173, EC 2.6.1.52). Catalysed by phosphoserine aminotransferase: serC (GCM10017668_30650).
3) O-Phospho-L-serine => L-Serine. O-Phospho-L-serine + H2O <=> L-Serine + Orthophosphate (R00582, EC 3.1.3.3). Catalysed by phosphoserine phosphatase: GCM10017668_14010.

[Reaction sequence 9]
1) Oxaloacetate + Acetyl-CoA => Citrate. Citrate + CoA <=> Acetyl-CoA + H2O + Oxaloacetate (R00351, EC 2.3.3.1). Catalysed by citrate synthase: GCM10017668_24500, GCM10017668_30500, GCM10017668_53410, GCM10017668_53420.
2) Citrate => Isocitrate. Citrate <=> cis-Aconitate + H2O (R01325, EC 4.2.1.3). Catalysed by aconitate hydratase A / 2-methylisocitrate dehydratase: GCM10017668_54960. Then: Isocitrate <=> cis-Aconitate + H2O (R01900, EC 4.2.1.3). Catalysed by aconitate hydratase A / 2-methylisocitrate dehydratase: GCM10017668_54960. Alternatively: Citrate <=> Isocitrate (R01324, EC 4.2.1.3). Catalysed by aconitate hydratase A / 2-methylisocitrate dehydratase: GCM10017668_54960.
3) Isocitrate => 2-Oxoglutarate. Isocitrate + NADP+ <=> Oxalosuccinate + NADPH + H+ (R01899, EC 1.1.1.42). Catalysed by isocitrate dehydrogenase: GCM10017668_62120. Then: Oxalosuccinate <=> 2-Oxoglutarate + CO2 (R00268, EC 1.1.1.42). Catalysed by isocitrate dehydrogenase: GCM10017668_62120. Alternatively: Isocitrate + NADP+ <=> 2-Oxoglutarate + CO2 + NADPH + H+ (R00267, EC 1.1.1.42). Catalysed by isocitrate dehydrogenase: GCM10017668_62120.

[Reaction sequence 10]
1) L-Glutamate => L-Glutamyl 5-phosphate. ATP + L-Glutamate <=> ADP + L-Glutamyl 5-phosphate (R00239, EC 2.7.2.11). Catalysed by glutamate 5-kinase: proB (GCM10017668_22390).
2) L-Glutamyl 5-phosphate => L-Glutamate 5-semialdehyde. L-Glutamate 5-semialdehyde + Orthophosphate + NADP+ <=> L-Glutamyl 5-phosphate + NADPH + H+ (R03313, EC 1.2.1.41). Catalysed by glutamate-5-semialdehyde dehydrogenase: proA (GCM10017668_22370).
3) L-Glutamate 5-semialdehyde => (S)-1-Pyrroline-5-carboxylate. L-Glutamate 5-semialdehyde <=> (S)-1-Pyrroline-5-carboxylate + H2O (R03314). Non-enzymatic.
4) (S)-1-Pyrroline-5-carboxylate => L-Proline. L-Proline + NADP+ <=> (S)-1-Pyrroline-5-carboxylate + NADPH + H+ (R01251, EC 1.5.1.2). Catalysed by pyrroline-5-carboxylate reductase: proC (GCM10017668_39680).

[Reaction sequence 11]
1) Carbamoyl phosphate + L-Ornithine => L-Citrulline. Carbamoyl phosphate + L-Ornithine <=> Orthophosphate + L-Citrulline (R01398, EC 2.1.3.3). Catalysed by ornithine carbamoyltransferase: argF (GCM10017668_54440).
2) L-Citrulline + L-Aspartate => N-(L-Arginino)succinate. ATP + L-Citrulline + L-Aspartate <=> AMP + Diphosphate + N-(L-Arginino)succinate (R01954, EC 6.3.4.5). Catalysed by argininosuccinate synthase: argG (GCM10017668_56880).
3) N-(L-Arginino)succinate => L-Arginine + Fumarate. N-(L-Arginino)succinate <=> Fumarate + L-Arginine (R01086, EC 4.3.2.1). Catalysed by argininosuccinate lyase: argH (GCM10017668_11470).

[Reaction sequence 12]
1) L-Serine + L-Homocysteine => L-Cystathionine. L-Serine + L-Homocysteine <=> L-Cystathionine + H2O (R01290, EC 4.2.1.22). Catalysed by cystathionine beta-synthase: GCM10017668_27890.
2) L-Cystathionine => L-Cysteine. L-Cystathionine + H2O <=> L-Cysteine + Ammonia + 2-Oxobutanoate (R01001, EC 4.4.1.1). Catalysed by cystathionine gamma-lyase: cysA (GCM10017668_34600).

[Reaction sequence 13 (genes listed for only part of it)]
1) L-Aspartate => 4-Phospho-L-aspartate. Reaction R00480 (GCM10017668_37780), as in step 1 of reaction sequence 2.
2) 4-Phospho-L-aspartate => L-Aspartate 4-semialdehyde. Reaction R02291 (asd), as in step 2 of reaction sequence 2.
3) L-Aspartate 4-semialdehyde => L-Homoserine. Reaction R01773 (GCM10017668_48690), as in step 3 of reaction sequence 5. Alternatively: Reaction R01775 (GCM10017668_48690), as in step 3 of reaction sequence 5.
4) L-Homoserine => O-Succinyl-L-homoserine. Reaction R01777. No gene is listed for this step.
5) O-Succinyl-L-homoserine => L-Cystathionine. O-Succinyl-L-homoserine + L-Cysteine <=> L-Cystathionine + Succinate (R03260, EC 2.5.1.48). Catalysed by cystathionine gamma-synthase: GCM10017668_44970.
6) From the product of step 3: L-Homoserine => O-Phospho-L-homoserine. Reaction R01771 (thrB), as in step 4 of reaction sequence 5.
7) O-Phospho-L-homoserine => L-Cystathionine. Reaction R13363. No gene is listed for this step.
8) L-Cystathionine => L-Homocysteine. L-Cystathionine + H2O <=> L-Homocysteine + Ammonia + Pyruvate (R01286, EC 4.4.1.13). Catalysed by cysteine-S-conjugate beta-lyase: GCM10017668_03840.
9) L-Homocysteine => L-Methionine. 5-Methyltetrahydrofolate + L-Homocysteine <=> Tetrahydrofolate + L-Methionine (R00946, EC 2.1.1.13). Catalysed by 5-methyltetrahydrofolate--homocysteine methyltransferase: GCM10017668_12330. Alternatively: 5-Methyltetrahydropteroyltri-L-glutamate + L-Homocysteine <=> Tetrahydropteroyltri-L-glutamate + L-Methionine (R04405, EC 2.1.1.14). Catalysed by 5-methyltetrahydropteroyltriglutamate--homocysteine methyltransferase: metE (GCM10017668_01710).

[Reaction sequence 14 (genes listed for only part of it)]
1) Phosphoenolpyruvate + D-Erythrose 4-phosphate => 2-Dehydro-3-deoxy-D-arabino-heptonate 7-phosphate. Phosphoenolpyruvate + D-Erythrose 4-phosphate + H2O <=> 2-Dehydro-3-deoxy-D-arabino-heptonate 7-phosphate + Orthophosphate (R01826, EC 2.5.1.54). Catalysed by 3-deoxy-7-phosphoheptulonate synthase: aroH (GCM10017668_17650).
2) 2-Dehydro-3-deoxy-D-arabino-heptonate 7-phosphate => 3-Dehydroquinate. 2-Dehydro-3-deoxy-D-arabino-heptonate 7-phosphate <=> 3-Dehydroquinate + Orthophosphate (R03083, EC 4.2.3.4). Catalysed by 3-dehydroquinate synthase: aroB (GCM10017668_10630).
3) 3-Dehydroquinate => 3-Dehydroshikimate. 3-Dehydroquinate <=> 3-Dehydroshikimate + H2O (R03084, EC 4.2.1.10). Catalysed by 3-dehydroquinate dehydratase II: aroQ (GCM10017668_15740).
4) 3-Dehydroshikimate => Shikimate. Reaction R02413. No gene is listed for this step.
5) Shikimate => Shikimate 3-phosphate. ATP + Shikimate <=> ADP + Shikimate 3-phosphate (R02412, EC 2.7.1.71). Catalysed by shikimate kinase: aroK (GCM10017668_10640).
6) Shikimate 3-phosphate => 5-O-(1-Carboxyvinyl)-3-phosphoshikimate. Phosphoenolpyruvate + Shikimate 3-phosphate <=> Orthophosphate + 5-O-(1-Carboxyvinyl)-3-phosphoshikimate (R03460, EC 2.5.1.19). Catalysed by 3-phosphoshikimate 1-carboxyvinyltransferase: aroA1 (GCM10017668_47420).
7) 5-O-(1-Carboxyvinyl)-3-phosphoshikimate => Chorismate. 5-O-(1-Carboxyvinyl)-3-phosphoshikimate <=> Chorismate + Orthophosphate (R01714, EC 4.2.3.5). Catalysed by chorismate synthase: aroC (GCM10017668_10650).

[Reaction sequence 15]
1) Chorismate => Anthranilate. Chorismate + Ammonia <=> Anthranilate + Pyruvate + H2O (R00985, EC 4.1.3.27). Catalysed by anthranilate synthase component I: GCM10017668_16900. Alternatively: Chorismate + L-Glutamine <=> Anthranilate + Pyruvate + L-Glutamate (R00986, EC 4.1.3.27). Catalysed by anthranilate synthase component I: GCM10017668_16900.
2) Anthranilate => N-(5-Phospho-D-ribosyl)anthranilate. N-(5-Phospho-D-ribosyl)anthranilate + Diphosphate <=> Anthranilate + 5-Phospho-alpha-D-ribose 1-diphosphate (R01073, EC 2.4.2.18). Catalysed by anthranilate phosphoribosyltransferase: trpD1 (GCM10017668_17990).
3) N-(5-Phospho-D-ribosyl)anthranilate <=> 1-(2-Carboxyphenylamino)-1-deoxy-D-ribulose 5-phosphate (R03509, EC 5.3.1.24). Catalysed by phosphoribosyl isomerase A: priA.
4) 1-(2-Carboxyphenylamino)-1-deoxy-D-ribulose 5-phosphate => Indoleglycerol phosphate. 1-(2-Carboxyphenylamino)-1-deoxy-D-ribulose 5-phosphate <=> Indoleglycerol phosphate + CO2 + H2O (R03508, EC 4.1.1.48). Catalysed by indole-3-glycerol phosphate synthase: trpC1 (GCM10017668_16860).
5) Indoleglycerol phosphate => L-Tryptophan. L-Serine + Indoleglycerol phosphate <=> L-Tryptophan + D-Glyceraldehyde 3-phosphate + H2O (R02722, EC 4.2.1.20). Catalysed by tryptophan synthase alpha chain: trpA (GCM10017668_16830); tryptophan synthase beta chain: trpB (GCM10017668_16840); tryptophan synthase beta chain: GCM10017668_02220.

[Reaction sequence 16]
1) Chorismate <=> Prephenate (R01715, EC 5.4.99.5). Catalysed by chorismate mutase: GCM10017668_16510; chorismate mutase: GCM10017668_43340; chorismate mutase: GCM10017668_13560.
2) Prephenate => Phenylpyruvate. Prephenate <=> Phenylpyruvate + H2O + CO2 (R01373, EC 4.2.1.51). Catalysed by prephenate dehydratase: GCM10017668_34300.
3) Phenylpyruvate => L-Phenylalanine. L-Phenylalanine + 2-Oxoglutarate <=> Phenylpyruvate + L-Glutamate (R00694, EC 2.6.1.1, 2.6.1.9). Catalysed by aspartate aminotransferase: GCM10017668_42240; histidinol-phosphate aminotransferase: GCM10017668_14560, hisC, pat.

[Reaction sequence 17]
1) Chorismate => Prephenate. Reaction R01715 (GCM10017668_16510, GCM10017668_43340, GCM10017668_13560), as in step 1 of reaction sequence 16.
2) Prephenate => 3-(4-Hydroxyphenyl)pyruvate. Prephenate + NAD+ <=> 3-(4-Hydroxyphenyl)pyruvate + CO2 + NADH + H+ (R01728, EC 1.3.1.12). Catalysed by prephenate dehydrogenase: GCM10017668_13550.
3) 3-(4-Hydroxyphenyl)pyruvate => L-Tyrosine. L-Tyrosine + 2-Oxoglutarate <=> 3-(4-Hydroxyphenyl)pyruvate + L-Glutamate (R00734, EC 2.6.1.1, 2.6.1.9). Catalysed by aspartate aminotransferase: GCM10017668_42240; histidinol-phosphate aminotransferase: GCM10017668_14560, hisC, pat.

[Reaction sequence 18 (genes listed for only part of it)]
1) Pyruvate => (R)-2-Methylmalate. Reaction R07399. No gene is listed for this step.
2) (R)-2-Methylmalate => 2-Methylmaleate. (R)-2-Methylmalate <=> 2-Methylmaleate + H2O (R03896, EC 4.2.1.35). Catalysed by 3-isopropylmalate/(R)-2-methylmalate dehydratase large subunit: leuC (GCM10017668_50620); 3-isopropylmalate/(R)-2-methylmalate dehydratase small subunit: leuD (GCM10017668_50630).
3) 2-Methylmaleate => D-erythro-3-Methylmalate. 2-Methylmaleate + H2O <=> D-erythro-3-Methylmalate (R03898, EC 4.2.1.35). Catalysed by 3-isopropylmalate/(R)-2-methylmalate dehydratase large subunit: leuC; 3-isopropylmalate/(R)-2-methylmalate dehydratase small subunit: leuD.
4) D-erythro-3-Methylmalate => 2-Oxobutanoate. 2-Oxobutanoate + CO2 + NADH + H+ <=> D-erythro-3-Methylmalate + NAD+ (R00994, EC 1.1.1.85). Catalysed by 3-isopropylmalate dehydrogenase: leuB (GCM10017668_50280).

[Reaction sequence 19 (genes listed for only part of it)]
1) D-Ribulose 5-phosphate + Formaldehyde <=> D-arabino-Hex-3-ulose 6-phosphate. Reaction R05338. No gene is listed for this step.
2) D-arabino-Hex-3-ulose 6-phosphate <=> D-Fructose 6-phosphate. Reaction R05339. No gene is listed for this step.
3) D-Fructose 6-phosphate <=> D-Fructose 1,6-bisphosphate. ATP + D-Fructose 6-phosphate <=> ADP + D-Fructose 1,6-bisphosphate (R00756, EC 2.7.1.11). Catalysed by ATP-dependent phosphofructokinase / diphosphate-dependent phosphofructokinase: pfkA1 (GCM10017668_02600), pfkA3 (GCM10017668_08100), pfkA1 (GCM10017668_17670), pfkA2 (GCM10017668_49330).
4) D-Fructose 1,6-bisphosphate <=> D-Glyceraldehyde 3-phosphate. D-Fructose 1,6-bisphosphate <=> Glycerone phosphate + D-Glyceraldehyde 3-phosphate (R01068, EC 4.1.2.13). Catalysed by fructose-bisphosphate aldolase, class II: fba (GCM10017668_37480), GCM10017668_63730.

[Further reactions]
- L-Threonine => 2-Oxobutanoate. L-Threonine <=> 2-Oxobutanoate + Ammonia (R00996, EC 4.3.1.19). Catalysed by threonine dehydratase: GCM10017668_45010, GCM10017668_66250.
- L-Methionine => S-Adenosyl-L-methionine. Orthophosphate + Diphosphate + S-Adenosyl-L-methionine <=> ATP + L-Methionine + H2O (R00177, EC 2.5.1.6). Catalysed by S-adenosylmethionine synthetase: metK (GCM10017668_10440), GCM10017668_53160.
- S-Adenosyl-L-homocysteine => S-Ribosyl-L-homocysteine. S-Adenosyl-L-homocysteine + H2O <=> S-Ribosyl-L-homocysteine + Adenine (R00194, EC 3.2.2.9). Catalysed by adenosylhomocysteine nucleosidase: GCM10017668_45120.
- L-Arginine => L-Ornithine + Urea. L-Arginine + H2O <=> L-Ornithine + Urea (R00551, EC 3.5.3.1). Catalysed by arginase: argI2 (GCM10017668_60910).
- L-Arogenate => L-Phenylalanine. L-Arogenate <=> L-Phenylalanine + H2O + CO2 (R00691, EC 4.2.1.51). Catalysed by prephenate dehydratase: GCM10017668_34300.
- O-Acetyl-L-serine + Hydrogen sulfide => L-Cysteine. O-Acetyl-L-serine + Hydrogen sulfide <=> L-Cysteine + Acetate (R00897, EC 2.5.1.47). Catalysed by cysteine synthase: GCM10017668_63850.
- D-Ribose 5-phosphate => 5-Phospho-alpha-D-ribose 1-diphosphate. ATP + D-Ribose 5-phosphate <=> AMP + 5-Phospho-alpha-D-ribose 1-diphosphate (R01049, EC 2.7.6.1). Catalysed by ribose-phosphate pyrophosphokinase: prs (GCM10017668_28340).
- N6-(L-1,3-Dicarboxypropyl)-L-lysine => L-Lysine. N6-(L-1,3-Dicarboxypropyl)-L-lysine + NAD+ + H2O <=> L-Lysine + 2-Oxoglutarate + NADH + H+ (R00715, EC 1.5.1.7). Catalysed by saccharopine dehydrogenase (NAD+, L-lysine forming): sdh (GCM10017668_59820).
- L-Aspartate 4-semialdehyde => L-2,4-Diaminobutanoate. L-Glutamate + L-Aspartate 4-semialdehyde <=> 2-Oxoglutarate + L-2,4-Diaminobutanoate (R06977, EC 2.6.1.76). Catalysed by diaminobutyrate-2-oxoglutarate transaminase: ectB (GCM10017668_14620), GCM10017668_52770.
- Pyruvate => Oxaloacetate. ATP + Pyruvate + HCO3- <=> ADP + Orthophosphate + Oxaloacetate (R00344, EC 6.4.1.1). Catalysed by pyruvate carboxylase subunit A: GCM10017668_05630.
- 3-Methyl-2-oxobutanoic acid => alpha-Isopropylmalate. alpha-Isopropylmalate + CoA <=> Acetyl-CoA + 3-Methyl-2-oxobutanoic acid + H2O (R01213, EC 2.3.3.13). Catalysed by 2-isopropylmalate synthase: leuA (GCM10017668_21790), cimA (GCM10017668_50360).
- alpha-Isopropylmalate => (2R,3S)-3-Isopropylmalate. (2R,3S)-3-Isopropylmalate <=> alpha-Isopropylmalate (R10170, EC 4.2.1.33). Catalysed by 3-isopropylmalate/(R)-2-methylmalate dehydratase large subunit: leuC; 3-isopropylmalate/(R)-2-methylmalate dehydratase small subunit: leuD.
- (2R,3S)-3-Isopropylmalate => 4-Methyl-2-oxopentanoate. (2R,3S)-3-Isopropylmalate + NAD+ <=> 4-Methyl-2-oxopentanoate + CO2 + NADH + H+ (R10052, EC 1.1.1.85). Catalysed by 3-isopropylmalate dehydrogenase: leuB.
- L-Aspartate <=> Oxaloacetate. L-Aspartate + 2-Oxoglutarate <=> Oxaloacetate + L-Glutamate (R00355, EC 2.6.1.1). Catalysed by aspartate aminotransferase: GCM10017668_42240.
- L-Aspartate => L-Asparagine. ATP + L-Aspartate + L-Glutamine + H2O <=> AMP + Diphosphate + L-Asparagine + L-Glutamate (R00578, EC 6.3.5.4). Catalysed by asparagine synthase (glutamine-hydrolysing): asnB (GCM10017668_38070).
- L-Glutamate => L-Glutamine. ATP + L-Glutamate + Ammonia <=> ADP + Orthophosphate + L-Glutamine (R00253, EC 6.3.1.2). Catalysed by glutamine synthetase: GCM10017668_11870, glnA (GCM10017668_18510), GCM10017668_18620, GCM10017668_18880, GCM10017668_61490.
- L-Glutamine => L-Glutamate. 2 L-Glutamate + NADP+ <=> L-Glutamine + 2-Oxoglutarate + NADPH + H+ (R00114, EC 1.4.1.13). Catalysed by glutamate synthase (NADPH) large chain: GCM10017668_16730; glutamate synthase (NADPH) small chain: GCM10017668_15950, gltD (GCM10017668_16720).
- L-Threonine <=> Glycine. L-Threonine <=> Glycine + Acetaldehyde (R00751, EC 4.1.2.48). Catalysed by threonine aldolase: GCM10017668_06650.
- Glycine <=> L-Serine. 5,10-Methylenetetrahydrofolate + Glycine + H2O <=> Tetrahydrofolate + L-Serine (R00945, EC 2.1.2.1). Catalysed by glycine hydroxymethyltransferase: glyA (GCM10017668_43850), glyA (GCM10017668_48800), glyA (GCM10017668_49740), glyA (GCM10017668_68800).
- L-Serine => Pyruvate. L-Serine <=> Pyruvate + Ammonia (R00220, EC 4.3.1.17, 4.3.1.19). Catalysed by L-serine dehydratase: sdaA (GCM10017668_49730); threonine dehydratase: GCM10017668_45010, GCM10017668_66250.
- 2-Oxoglutarate <=> L-Glutamate. L-Alanine + 2-Oxoglutarate <=> Pyruvate + L-Glutamate (R00258, EC 2.6.1.2). Catalysed by alanine-synthesizing transaminase: GCM10017668_45370, GCM10017668_57450.
- (S)-1-Pyrroline-5-carboxylate => L-Proline. L-Proline + NAD+ <=> (S)-1-Pyrroline-5-carboxylate + NADH + H+ (R01248, EC 1.5.1.2). Catalysed by pyrroline-5-carboxylate reductase: proC.
- O-Phospho-L-serine => L-Cysteine. O-Phospho-L-serine + Hydrogen sulfide <=> L-Cysteine + Orthophosphate (R07274, EC 2.5.1.47). Catalysed by cysteine synthase: GCM10017668_63850.
- O-Acetyl-L-serine => S-Sulfo-L-cysteine. O-Acetyl-L-serine + Thiosulfate <=> S-Sulfo-L-cysteine + Acetate (R03132, EC 2.5.1.144). Catalysed by S-sulfo-L-cysteine synthase (O-acetyl-L-serine-dependent): GCM10017668_54690.
- L-Histidinol => L-Histidine. L-Histidinol + 2 NAD+ + H2O <=> L-Histidine + 2 NADH + 2 H+ (R01158, EC 1.1.1.23). Catalysed by histidinol dehydrogenase: hisD.
- L-Leucine <=> 4-Methyl-2-oxopentanoate. L-Leucine + 2-Oxoglutarate <=> 4-Methyl-2-oxopentanoate + L-Glutamate (R01090, EC 2.6.1.42). Catalysed by branched-chain amino acid aminotransferase: ilvE, GCM10017668_11210.

The pathway described above: Biosynthesis of amino acids - Streptomyces tuirus
KEGG pathway stui01230
Class: Pathway map

[Modules complete in this genome]
- Valine/isoleucine biosynthesis, pyruvate => valine / 2-oxobutanoate => isoleucine (M00019)
- Serine biosynthesis, glycerate-3P => serine (M00020)
- Histidine biosynthesis, PRPP => histidine (M00026)
- Ornithine biosynthesis, glutamate => ornithine (M00028)
- Ectoine biosynthesis, aspartate => ectoine (M00033)
- Cysteine biosynthesis, homocysteine + serine => cysteine (M00338)
- Citrate cycle, first carbon oxidation, oxaloacetate => 2-oxoglutarate (M00010)
- Glycolysis, core module involving three-carbon compounds (M00002)
- PRPP biosynthesis, ribose-5P => PRPP (M00005)
- Pentose phosphate pathway, non-oxidative phase, fructose-6P => ribose-5P (M00007)
- Proline biosynthesis, glutamate => proline (M00015)
- Lysine biosynthesis, succinyl-DAP pathway, aspartate => lysine (M00016)
- Threonine biosynthesis, aspartate => homoserine => threonine (M00018)
- Isoleucine biosynthesis, threonine => 2-oxobutanoate => isoleucine (M00570)
- Leucine biosynthesis, 2-oxoisovalerate => 2-oxoisocaproate (M00432)
- Arginine biosynthesis, ornithine => arginine (M00844)
